359787.11 (emmamglass/PATHGENN): Transport
Organism: Staphylococcus aureus subsp. aureus JH1
36 reactions.
The model file names no subsystems; reactions are grouped by the subsystem or pathway that their identifiers have in BiGG, VMH, KEGG or MetaCyc, so a group may be only a fragment of its pathway.

1. Riboflavin permease (rxn05224_c)
   Riboflavin [extracellular] -> Riboflavin [cytosol]

2. Transport Of Triose Phosphate (rxn10838_c)
   Phosphate [extracellular] -> Phosphate [cytosol]

3. - (rxn32502_c)
   L-Glutamate [extracellular] + L-Proline [extracellular] -> L-Glutamate [cytosol] + L-Proline [cytosol]

4. cytosine transport via diffusion (extracellular to periplasm) (rxn08267_c)
   Cytosine [extracellular] -> Cytosine [cytosol]

5. L-tyrosine transport via diffusion (extracellular to periplasm) (rxn09339_c)
   L-Tyrosine [extracellular] -> L-Tyrosine [cytosol]

6. cobalt (Co+2) transport via diffusion (extracellular to periplasm) (rxn08241_c)
   Co2+ [extracellular] -> Co2+ [cytosol]

7. L-methionine transport via diffusion (extracellular to periplasm) (rxn08920_c)
   L-Methionine [extracellular] -> L-Methionine [cytosol]

8. L-cysteine transport via diffusion (extracellular to periplasm) (rxn08284_c)
   L-Cysteine [extracellular] -> L-Cysteine [cytosol]

9. Trans-Rxnbwi-115362.Ce.Maizeexp.Val_Val (rxn05245_c)
   L-Valine [extracellular] -> L-Valine [cytosol]

10. TRANS-RXN0-240.cp (rxn29122_c)
   BIOT [extracellular] -> BIOT [cytosol]

11. tryptophan uptake (rxn05222_c)
   L-Tryptophan [extracellular] -> L-Tryptophan [cytosol]

12. L-leucine transport via diffusion (extracellular to periplasm) (rxn08786_c)
   L-Leucine [extracellular] -> L-Leucine [cytosol]

13. L-histidine transport via diffusion (extracellular to periplasm) (rxn08721_c)
   L-Histidine [extracellular] -> L-Histidine [cytosol]

14. Hypoxanthine transport via diffusion (extracellular to periplasm) (rxn08737_c)
   HYXN [extracellular] -> HYXN [cytosol]

15. Folate Transport (Plasma Membrane) (rxn29888_c)
   Folate [extracellular] -> Folate [cytosol]

16. calcium (Ca+2) transport via diffusion (extracellular to periplasm) (rxn08186_c)
   Ca2+ [extracellular] -> Ca2+ [cytosol]

17. magnesium transport in/out via permease (no H+) (rxn05616_c), EC 1.A.35.-.-
   Mg [extracellular] -> Mg [cytosol]

18. L-arginine transport via diffusion (extracellular to periplasm) (rxn08155_c)
   L-Arginine [extracellular] -> L-Arginine [cytosol]

19. L-lysine transport via diffusion (extracellular to periplasm) (rxn08856_c)
   L-Lysine [extracellular] -> L-Lysine [cytosol]

20. chloride (Cl-1) transport via diffusion (extracellular to periplasm) (rxn08234_c)
   Cl- [extracellular] -> Cl- [cytosol]

21. manganese transport in via permease (no H+) (rxn08947_c)
   Mn2+ [extracellular] -> Mn2+ [cytosol]

22. Nicotinamide Transport (rxn10867_c)
   Nicotinamide [extracellular] -> Nicotinamide [cytosol]

23. Trans-Rxnbwi-115362.Ce.Maizeexp.Ile_Ile (rxn10933_c)
   L-Isoleucine [extracellular] -> L-Isoleucine [cytosol]

24. Potassium uptake (rxn05206_c), EC 1.A.1.-.-
   K+ [extracellular] -> K+ [cytosol]

25. Vitamin B6 Transport (Plasma Membrane) (rxn13097_c)
   Pyridoxol [extracellular] -> Pyridoxol [cytosol]

26. L-Valine Transport In Via Sodium Symport (rxn05242_c)
   L-Valine [extracellular] + Na+ [extracellular] -> L-Valine [cytosol] + Na+ [cytosol]

27. glycine transport in via sodium symport (periplasm) (rxn08661_c)
   Glycine [extracellular] + Na+ [extracellular] -> Glycine [cytosol] + Na+ [cytosol]

28. glucose transport via diffusion (extracellular to periplasm) (rxn08617_c)
   D-Glucose [extracellular] -> D-Glucose [cytosol]

29. Na+ Glutamine symporter (rxn05216_c)
   L-Glutamine [extracellular] + Na+ [extracellular] -> L-Glutamine [cytosol] + Na+ [cytosol]

30. L-glutamine transport via diffusion (extracellular to periplasm) (rxn08625_c)
   L-Glutamine [extracellular] -> L-Glutamine [cytosol]

31. L-serine via sodium symport (periplasm) (rxn09247_c)
   L-Serine [extracellular] + Na+ [extracellular] -> L-Serine [cytosol] + Na+ [cytosol]

32. Asparagine/Na+ symporter (rxn34491_c)
   L-Asparagine [extracellular] + Na+ [extracellular] -> L-Asparagine [cytosol] + Na+ [cytosol]

33. Aspartate:Na+ symporter (rxn34357_c)
   L-Aspartate [extracellular] + Na+ [extracellular] -> L-Aspartate [cytosol] + Na+ [cytosol]

34. L-threonine  via sodium symport (periplasm) (rxn09306_c)
   L-Threonine [extracellular] + Na+ [extracellular] -> L-Threonine [cytosol] + Na+ [cytosol]

35. Alanine-Sodium Symporter (rxn05215_c)
   L-Alanine [extracellular] + Na+ [extracellular] -> L-Alanine [cytosol] + Na+ [cytosol]

36. L-phenylalanine transport via diffusion (extracellular to periplasm) (rxn09118_c)
   L-Phenylalanine [extracellular] -> L-Phenylalanine [cytosol]